Pseudomonas_SEED_model (SystemsBioinformatics/pub-data): Arginine and proline metabolism
Organism: Pseudomonas putida KT2440
36 reactions and 57 genes.
The model file names no subsystems; reactions are grouped by the subsystem or pathway that their identifiers have in BiGG, VMH, KEGG or MetaCyc, so a group may be only a fragment of its pathway.

- trans-4-Hydroxy-L-proline ⇌ cis-4-Hydroxy-D-proline in the cytosol_0. trans 4 Hydroxy L proline 2 epimerase (EC 5.1.1.8), encoded by PP_1258. PROTEIN_ASSOCIATION:PP_1258
- H+ + H2O + Creatinine ⇌ NH3 + N-Methylhydantoin in the cytosol_0. Creatinine iminohydrolase (EC 3.5.4.1, 3.5.4.21), encoded by PP_0516 or PP_3813 or PP_0522. PROTEIN_ASSOCIATION:(PP_0516 or PP_3813 or PP_0522)
- NH3 + 2,5-Dioxopentanoate → H+ + H2O + 1-Pyrroline-4-hydroxy-2-carboxylate in the cytosol_0. 1 Pyrroline 4 hydroxy 2 carboxylate aminohydrolase decyclizing (EC 3.5.4.22), encoded by PP_1257 or PP_0514. PROTEIN_ASSOCIATION:(PP_1257 or PP_0514)
- H2O + NADP + gamma-glutamyl-gamma-butyraldehyde → 2 H+ + NADPH + gamma-Glutamyl-GABA in the cytosol_0. R07418 (EC 1.2.1.-), encoded by PP_1989 or PP_1147. PROTEIN_ASSOCIATION:(PP_1989 or PP_1147)
- H2O + L-Arginine → NH3 + Citrulline in the cytosol_0. L Arginine iminohydrolase (EC 3.5.3.6), encoded by PP_1001 or PP_1001. PROTEIN_ASSOCIATION:(PP_1001 or PP_1001)
- 2-Oxoglutarate + N-Acetylornithine ⇌ L-Glutamate + 2-Acetamido-5-oxopentanoate in the cytosol_0. N2 Acetyl L ornithine 2 oxoglutarate aminotransferase (EC 2.6.1.11), encoded by PP_0372. PROTEIN_ASSOCIATION:PP_0372
- 2-Oxoglutarate + N2-Succinyl-L-ornithine ⇌ L-Glutamate + N-Succinyl-L-glutamate 5-semialdehyde in the cytosol_0. N2 succinyl L ornithine 2 oxoglutarate 5 aminotransferase (EC 2.6.1.13, 2.6.1.81), encoded by PP_4481. PROTEIN_ASSOCIATION:PP_4481
- ATP + L-Glutamate ⇌ ADP + L-Glutamyl 5-phosphate in the cytosol_0. ATP L glutamate 5 phosphotransferase (EC 2.7.2.11), encoded by PP_0691. PROTEIN_ASSOCIATION:PP_0691
- H+ + NADPH + L-Glutamyl 5-phosphate → Phosphate + NADP + L-Glutamate5-semialdehyde in the cytosol_0. L glutamate 5 semialdehyde NADP plus 5 oxidoreductase phosphorylating (EC 1.2.1.41), encoded by PP_4811. PROTEIN_ASSOCIATION:PP_4811
- L-Glutamate5-semialdehyde → H+ + H2O + 1-Pyrroline-5-carboxylate in the cytosol_0. R03314, encoded by unknown gene. PROTEIN_ASSOCIATION:Unknown
- NADP + L-Proline ⇌ 2 H+ + NADPH + 1-Pyrroline-5-carboxylate in the cytosol_0. L Proline NADP plus 5 oxidoreductase (EC 1.5.1.2), encoded by PP_3778 or PP_5095. PROTEIN_ASSOCIATION:(PP_3778 or PP_5095)
- NAD + L-Proline ⇌ 2 H+ + NADH + 1-Pyrroline-5-carboxylate in the cytosol_0. L Proline NAD plus 5 oxidoreductase (EC 1.5.1.2), encoded by PP_3778 or PP_5095. PROTEIN_ASSOCIATION:(PP_3778 or PP_5095)
- H2O + NAD + L-Glutamate5-semialdehyde → 2 H+ + L-Glutamate + NADH in the cytosol_0. L Glutamate 5 semialdehyde NAD plus oxidoreductase (EC 1.2.1.88, 1.5.1.12), encoded by PP_4947. PROTEIN_ASSOCIATION:PP_4947
- Acetyl-CoA + L-Glutamate → H+ + CoA + N-Acetyl-L-glutamate in the cytosol_0. acetyl CoA L glutamate N acetyltransferase (EC 2.3.1.1), encoded by PP_5185 or PP_1346. PROTEIN_ASSOCIATION:(PP_5185 or PP_1346)
- L-Glutamate + N-Acetylornithine ⇌ N-Acetyl-L-glutamate + Ornithine in the cytosol_0. N2 Acetyl L ornithine L glutamate N acetyltransferase (EC 2.3.1.35), encoded by PP_1346. PROTEIN_ASSOCIATION:PP_1346
- H+ + Ornithine → CO2 + Putrescine in the cytosol_0. L ornithine carboxy lyase putrescine forming (EC 4.1.1.17), encoded by PP_5227 or PP_2077. PROTEIN_ASSOCIATION:(PP_5227 or PP_2077)
- Ornithine → NH3 + L-Proline in the cytosol_0. L ornithine ammonia lyase cyclizing L proline forming (EC 4.3.1.12), encoded by PP_3190 or PP_3533. PROTEIN_ASSOCIATION:(PP_3190 or PP_3533)
- L-Proline ⇌ D-Proline in the cytosol_0. proline racemase (EC 5.1.1.4), encoded by PP_1258. PROTEIN_ASSOCIATION:PP_1258
- H2O + N-Acetylornithine ⇌ Ornithine + Acetate in the cytosol_0. N2 Acetyl L ornithine amidohydrolase (EC 3.5.1.14, 3.5.1.16), encoded by PP_3571 or PP_5186. PROTEIN_ASSOCIATION:(PP_3571 or PP_5186)
- L-Arginine + GABA ⇌ Ornithine + 4-Guanidinobutanoate in the cytosol_0. L Arginine 4 aminobutanoate amidinotransferase (EC 2.1.4.1), encoded by PP_2168. PROTEIN_ASSOCIATION:PP_2168
- Ornithine + Carbamoylphosphate → H+ + Phosphate + Citrulline in the cytosol_0. Carbamoyl phosphate L ornithine carbamoyltransferase (EC 2.1.3.3), encoded by PP_1000 or PP_1079. PROTEIN_ASSOCIATION:(PP_1000 or PP_1079)
- H2O + 4-Guanidinobutanoate ⇌ Urea + GABA in the cytosol_0. 4 Guanidinobutanoate amidinohydrolase (EC 3.5.3.7), encoded by PP_3189. PROTEIN_ASSOCIATION:PP_3189
- ATP + N-Acetyl-L-glutamate ⇌ ADP + n-acetylglutamyl-phosphate in the cytosol_0. ATP N acetyl L glutamate 5 phosphotransferase (EC 2.7.2.8), encoded by PP_5289 or PP_5289. PROTEIN_ASSOCIATION:(PP_5289 or PP_5289)
- H+ + NADPH + n-acetylglutamyl-phosphate → Phosphate + NADP + 2-Acetamido-5-oxopentanoate in the cytosol_0. N acetyl L glutamate 5 semialdehyde NADP plus 5 oxidoreductase phosphrylating (EC 1.2.1.38), encoded by PP_0432 or PP_3633. PROTEIN_ASSOCIATION:(PP_0432 or PP_3633)
- H2O + N-Succinyl-L-glutamate ⇌ L-Glutamate + Succinate in the cytosol_0. N succinyl L glutamate amidohydrolase (EC 3.5.1.96), encoded by PP_4475 or PP_4475. PROTEIN_ASSOCIATION:(PP_4475 or PP_4475)
- H2O + NAD + N-Succinyl-L-glutamate 5-semialdehyde → 2 H+ + NADH + N-Succinyl-L-glutamate in the cytosol_0. N succinyl L glutamate 5 semialdehyde NAD plus oxidoreductase (EC 1.2.1.-, 1.2.1.71), encoded by PP_4478. PROTEIN_ASSOCIATION:PP_4478
- H2O + 4-Guanidinobutanamide → NH3 + 4-Guanidinobutanoate in the cytosol_0. 4 Guanidinobutanamide amidohydrolase (EC 3.5.1.4), encoded by PP_0859 or PP_3846 or PP_0382 or PP_4463. PROTEIN_ASSOCIATION:(PP_0859 or PP_3846 or PP_0382 or PP_4463)
- H+ + L-Arginine → CO2 + Agmatine in the cytosol_0. L arginine carboxy lyase agmatine forming (EC 4.1.1.19), encoded by PP_0567. PROTEIN_ASSOCIATION:PP_0567
- H2O + Agmatine → Urea + Putrescine in the cytosol_0. Agmatine amidinohydrolase (EC 3.5.3.11), encoded by PP_2196. PROTEIN_ASSOCIATION:PP_2196
- H2O + Agmatine → NH3 + N-Carbamoylputrescine in the cytosol_0. Agmatine iminohydrolase (EC 3.5.3.12), encoded by PP_0266. PROTEIN_ASSOCIATION:PP_0266
- N-Acetylornithine + Carbamoylphosphate → H+ + Phosphate + N-Acetyl-L-citrulline in the cytosol_0. carbamoyl phosphate N2 acetyl L ornithine carbamoyltransferase (EC 2.1.3.9), encoded by PP_4965. PROTEIN_ASSOCIATION:PP_4965
- H2O + NADP + 4-Aminobutanal → 2 H+ + NADPH + GABA in the cytosol_0. 4 Aminobutyraldehyde NAD plus oxidoreductase (EC 1.2.1.3), encoded by PP_0545 or PP_1948 or PP_2680 or PP_3646 or PP_2589 or PP_5120 or PP_3463 or PP_5278 or PP_2487. PROTEIN_ASSOCIATION:(PP_0545 or PP_1948 or PP_2680 or PP_3646 or PP_2589 or PP_5120 or PP_3463 or PP_5278 or PP_2487)
- H2O + NAD + 4-Aminobutanal → 2 H+ + NADH + GABA in the cytosol_0. 4 aminobutanal NAD plus 1 oxidoreductase (EC 1.2.1.-, 1.2.1.19, 1.2.1.3), encoded by (PP_3463 or PP_5278 or PP_2487 or PP_0545 or PP_1948 or PP_2680 or PP_2589 or PP_3646 or PP_5120) or (PP_2801 or PP_1481) or (PP_1989 or PP_1147). PROTEIN_ASSOCIATION:((PP_3463 or PP_5278 or PP_2487 or PP_0545 or PP_1948 or PP_2680 or PP_2589 or PP_3646 or PP_5120) or (PP_2801 or PP_1481) or (PP_1989 or PP_1147))
- H2O + NAD + gamma-glutamyl-gamma-butyraldehyde → 2 H+ + NADH + gamma-Glutamyl-GABA in the cytosol_0. R07417 (EC 1.2.1.-), encoded by PP_1147 or PP_1989. PROTEIN_ASSOCIATION:(PP_1147 or PP_1989)
- 2 H+ + 2 H2O + N2-Succinyl-L-arginine → 2 NH3 + CO2 + N2-Succinyl-L-ornithine in the cytosol_0. N2 succinyl L arginine iminohydrolase decarboxylating (EC 2.6.1.69, 3.5.3.23), encoded by PP_4477 or PP_1001. PROTEIN_ASSOCIATION:(PP_4477 or PP_1001)
- 3 H+ + H2O + Allophanate → 2 NH3 + 2 CO2 in the cytosol_0. urea 1 carboxylate amidohydrolase (EC 3.5.1.54), encoded by (PP_2921 or PP_4576) and (PP_2922 or PP_4575). PROTEIN_ASSOCIATION:((PP_2921 or PP_4576) and (PP_2922 or PP_4575))